Biosynthesis of cofactors - Streptococcus pneumoniae 70585 (serotype 5)
KEGG pathway snm01240
Organism: Streptococcus pneumoniae 70585 (serotype 5) (Prokaryotes > Bacteria > Bacilli > Streptococcus)
Derived from the reference map by orthology, which does not show that the pathway is active here.
Class: Pathway map

Riboflavin biosynthesis, plants and bacteria, GTP => riboflavin/FMN/FAD (module M00125, complete in this genome):
1) GTP => 2,5-Diamino-6-(5-phospho-D-ribosylamino)pyrimidin-4(3H)-one. GTP + 4 H2O <=> Formate + 2,5-Diamino-6-(5-phospho-D-ribosylamino)pyrimidin-4(3H)-one + 2 Orthophosphate (R00425, EC 3.5.4.25). Catalysed by 3,4-dihydroxy 2-butanone 4-phosphate synthase / GTP cyclohydrolase II: SP70585_0239.
2) 2,5-Diamino-6-(5-phospho-D-ribosylamino)pyrimidin-4(3H)-one => 5-Amino-6-(5'-phosphoribosylamino)uracil. 2,5-Diamino-6-(5-phospho-D-ribosylamino)pyrimidin-4(3H)-one + H2O <=> 5-Amino-6-(5'-phosphoribosylamino)uracil + Ammonia (R03459, EC 3.5.4.26). Catalysed by diaminohydroxyphosphoribosylaminopyrimidine deaminase / 5-amino-6-(5-phosphoribosylamino)uracil reductase: ribD (SP70585_0241).
3) 5-Amino-6-(5'-phosphoribosylamino)uracil => 5-Amino-6-(5'-phospho-D-ribitylamino)uracil. 5-Amino-6-(5'-phospho-D-ribitylamino)uracil + NADP+ <=> 5-Amino-6-(5'-phosphoribosylamino)uracil + NADPH + H+ (R03458, EC 1.1.1.193). Catalysed by diaminohydroxyphosphoribosylaminopyrimidine deaminase / 5-amino-6-(5-phosphoribosylamino)uracil reductase: ribD.
4) 5-Amino-6-(5'-phospho-D-ribitylamino)uracil => 5-Amino-6-(1-D-ribitylamino)uracil. 5-Amino-6-(5'-phospho-D-ribitylamino)uracil + H2O <=> 5-Amino-6-(1-D-ribitylamino)uracil + Orthophosphate (R07280, EC 3.1.3.104). Catalysed by 5-amino-6-(5-phospho-D-ribitylamino)uracil phosphatase: SP70585_0345.
5) New starting compound: D-Ribulose 5-phosphate => L-3,4-Dihydroxybutan-2-one 4-phosphate. D-Ribulose 5-phosphate <=> L-3,4-Dihydroxybutan-2-one 4-phosphate + Formate (R07281, EC 4.1.99.12). Catalysed by 3,4-dihydroxy 2-butanone 4-phosphate synthase / GTP cyclohydrolase II: SP70585_0239.
6) 5-Amino-6-(1-D-ribitylamino)uracil + L-3,4-Dihydroxybutan-2-one 4-phosphate => 6,7-Dimethyl-8-(D-ribityl)lumazine. 5-Amino-6-(1-D-ribitylamino)uracil + L-3,4-Dihydroxybutan-2-one 4-phosphate <=> 6,7-Dimethyl-8-(D-ribityl)lumazine + 2 H2O + Orthophosphate (R04457, EC 2.5.1.78). Catalysed by 6,7-dimethyl-8-ribityllumazine synthase: ribH (SP70585_0238).
7) 6,7-Dimethyl-8-(D-ribityl)lumazine => Riboflavin. 2 6,7-Dimethyl-8-(D-ribityl)lumazine <=> Riboflavin + 5-Amino-6-(1-D-ribitylamino)uracil (R00066, EC 2.5.1.9). Catalysed by riboflavin synthase: ribE (SP70585_0240).
8) Riboflavin => FMN. ATP + Riboflavin <=> ADP + FMN (R00549, EC 2.7.1.26). Catalysed by riboflavin kinase / FMN adenylyltransferase: ribF (SP70585_1181).
9) FMN => FAD. ATP + FMN <=> Diphosphate + FAD (R00161, EC 2.7.7.2). Catalysed by riboflavin kinase / FMN adenylyltransferase: ribF.

Pyrimidine ribonucleotide biosynthesis, UMP => UDP/UTP,CDP/CTP (module M00052, complete in this genome):
1) UMP <=> UDP. ATP + UMP <=> ADP + UDP (R00158, EC 2.7.4.22). Catalysed by uridylate kinase: pyrH (SP70585_0983).
2) UDP <=> UTP. ATP + UDP <=> ADP + UTP (R00156, EC 2.7.4.6). Catalysed by nucleoside-diphosphate kinase: SP70585_2030.
3) UTP => CTP. ATP + UTP + Ammonia <=> ADP + Orthophosphate + CTP (R00571, EC 6.3.4.2). Catalysed by CTP synthase: pyrG (SP70585_0556). Alternatively: ATP + UTP + L-Glutamine + H2O <=> ADP + Orthophosphate + CTP + L-Glutamate (R00573, EC 6.3.4.2). Catalysed by CTP synthase: pyrG.
4) CTP <=> CDP. ATP + CDP <=> ADP + CTP (R00570, EC 2.7.4.6). Catalysed by nucleoside-diphosphate kinase: SP70585_2030.

Coenzyme A biosynthesis, pantothenate => CoA (module M00120, complete in this genome):
1) Pantothenate => D-4'-Phosphopantothenate. ATP + Pantothenate <=> ADP + D-4'-Phosphopantothenate (R03018, EC 2.7.1.33). Catalysed by type I pantothenate kinase: coaA (SP70585_0875).
2) D-4'-Phosphopantothenate => (R)-4'-Phosphopantothenoyl-L-cysteine. CTP + D-4'-Phosphopantothenate + L-Cysteine <=> CMP + Diphosphate + (R)-4'-Phosphopantothenoyl-L-cysteine (R04231, EC 6.3.2.5). Catalysed by phosphopantothenate---cysteine ligase (CTP): coaB (SP70585_1276).
3) (R)-4'-Phosphopantothenoyl-L-cysteine => Pantetheine 4'-phosphate. (R)-4'-Phosphopantothenoyl-L-cysteine <=> Pantetheine 4'-phosphate + CO2 (R03269, EC 4.1.1.36). Catalysed by phosphopantothenoylcysteine decarboxylase: coaC (SP70585_1277).
4) Pantetheine 4'-phosphate => Dephospho-CoA. ATP + Pantetheine 4'-phosphate <=> Diphosphate + Dephospho-CoA (R03035, EC 2.7.7.3). Catalysed by pantetheine-phosphate adenylyltransferase: coaD (SP70585_2041).
5) Dephospho-CoA => CoA. ATP + Dephospho-CoA <=> ADP + CoA (R00130, EC 2.7.1.24). Catalysed by dephospho-CoA kinase: coaE (SP70585_1011).

Adenine ribonucleotide biosynthesis, IMP => ADP,ATP (module M00049, complete in this genome):
1) IMP => N6-(1,2-Dicarboxyethyl)-AMP. GTP + IMP + L-Aspartate <=> GDP + Orthophosphate + N6-(1,2-Dicarboxyethyl)-AMP (R01135, EC 6.3.4.4). Catalysed by adenylosuccinate synthase: purA (SP70585_0027).
2) N6-(1,2-Dicarboxyethyl)-AMP => AMP. N6-(1,2-Dicarboxyethyl)-AMP <=> Fumarate + AMP (R01083, EC 4.3.2.2). Catalysed by adenylosuccinate lyase: purB (SP70585_0123).
3) AMP => ADP. ATP + AMP <=> 2 ADP (R00127, EC 2.7.4.3). Catalysed by adenylate kinase: SP70585_0286.
4) ADP => ATP. ATP + NDP <=> ADP + Nucleoside triphosphate (R00331, EC 2.7.4.6). Catalysed by nucleoside-diphosphate kinase: SP70585_2030.

C1-unit interconversion, prokaryotes (module M00140, complete in this genome):
1) Tetrahydrofolate => 5,10-Methylenetetrahydrofolate. 5,10-Methylenetetrahydrofolate + Glycine + H2O <=> Tetrahydrofolate + L-Serine (R00945, EC 2.1.2.1). Catalysed by glycine hydroxymethyltransferase: glyA (SP70585_1063).
2) 5,10-Methylenetetrahydrofolate <=> 5,10-Methenyltetrahydrofolate. 5,10-Methylenetetrahydrofolate + NADP+ <=> 5,10-Methenyltetrahydrofolate + NADPH (R01220, EC 1.5.1.5). Catalysed by methylenetetrahydrofolate dehydrogenase (NADP+) / methenyltetrahydrofolate cyclohydrolase: SP70585_0862.
3) 5,10-Methenyltetrahydrofolate <=> 10-Formyltetrahydrofolate. 5,10-Methenyltetrahydrofolate + H2O <=> 10-Formyltetrahydrofolate + H+ (R01655, EC 3.5.4.9). Catalysed by methylenetetrahydrofolate dehydrogenase (NADP+) / methenyltetrahydrofolate cyclohydrolase: SP70585_0862.
4) 10-Formyltetrahydrofolate => Tetrahydrofolate. Tetrahydrofolate + Formate + ATP <=> ADP + Orthophosphate + 10-Formyltetrahydrofolate (R00943, EC 6.3.4.3). Catalysed by formate--tetrahydrofolate ligase: fhs (SP70585_1275).

De novo pyrimidine biosynthesis, glutamine (+ PRPP) => UMP (module M00051, partly present):
1) L-Glutamine => Carbamoyl phosphate. 2 ATP + L-Glutamine + HCO3- + H2O <=> 2 ADP + Orthophosphate + L-Glutamate + Carbamoyl phosphate (R00575, EC 6.3.5.5). Catalysed by carbamoyl-phosphate synthase large subunit: carB (SP70585_1338); carbamoyl-phosphate synthase small subunit: carA (SP70585_1339).
2) Carbamoyl phosphate => N-Carbamoyl-L-aspartate. Carbamoyl phosphate + L-Aspartate <=> Orthophosphate + N-Carbamoyl-L-aspartate (R01397, EC 2.1.3.2). Catalysed by aspartate carbamoyltransferase catalytic subunit: pyrB (SP70585_1340).
3) N-Carbamoyl-L-aspartate => (S)-Dihydroorotate. (S)-Dihydroorotate + H2O <=> N-Carbamoyl-L-aspartate (R01993, EC 3.5.2.3). Catalysed by dihydroorotase: SP70585_1218.
4) (S)-Dihydroorotate => Orotate. (S)-Dihydroorotate + Fumarate <=> Orotate + Succinate (R01867, EC 1.3.98.1). Catalysed by dihydroorotate dehydrogenase (fumarate): SP70585_0807. Alternatively: (S)-Dihydroorotate + NAD+ <=> Orotate + H+ + NADH (R01869, EC 1.3.1.14). Catalysed by dihydroorotate dehydrogenase electron transfer subunit: SP70585_1003; dihydroorotate dehydrogenase (NAD+) catalytic subunit: SP70585_1004.
5) Orotate + 5-Phospho-alpha-D-ribose 1-diphosphate => Orotidine 5'-phosphate. Orotidine 5'-phosphate + Diphosphate <=> Orotate + 5-Phospho-alpha-D-ribose 1-diphosphate (R01870, EC 2.4.2.10). Catalysed by orotate phosphoribosyltransferase: pyrE (SP70585_0749).
6) Orotidine 5'-phosphate => UMP. Orotidine 5'-phosphate <=> UMP + CO2 (R00965, EC 4.1.1.23). Catalysed by orotidine-5'-phosphate decarboxylase: pyrF (SP70585_0748).

Pimeloyl-ACP biosynthesis, BioC-BioH pathway, malonyl-ACP => pimeloyl-ACP (module M00572, partly present):
1) Malonyl-[acyl-carrier protein] => Malonyl-[acp] methyl ester. Reaction R09543. No gene is listed for this step.
2) Malonyl-[acp] methyl ester => 3-Ketoglutaryl-[acp] methyl ester. Malonyl-[acp] methyl ester + Malonyl-[acyl-carrier protein] <=> 3-Ketoglutaryl-[acp] methyl ester + CO2 + Acyl-carrier protein (R10115, EC 2.3.1.179). Catalysed by 3-oxoacyl-[acyl-carrier-protein] synthase II: fabF (SP70585_0493).
3) 3-Ketoglutaryl-[acp] methyl ester => 3-Hydroxyglutaryl-[acp] methyl ester. 3-Ketoglutaryl-[acp] methyl ester + NADPH + H+ <=> 3-Hydroxyglutaryl-[acp] methyl ester + NADP+ (R10116, EC 1.1.1.100). Catalysed by 3-oxoacyl-[acyl-carrier protein] reductase: fabG (SP70585_0492), SP70585_0837.
4) 3-Hydroxyglutaryl-[acp] methyl ester => Enoylglutaryl-[acp] methyl ester. 3-Hydroxyglutaryl-[acp] methyl ester <=> Enoylglutaryl-[acp] methyl ester + H2O (R10117, EC 4.2.1.59). Catalysed by 3-hydroxyacyl-[acyl-carrier-protein] dehydratase: fabZ (SP70585_0495).
5) Enoylglutaryl-[acp] methyl ester => Glutaryl-[acp] methyl ester. Reaction R10118. No gene is listed for this step.
6) Glutaryl-[acp] methyl ester => 3-Ketopimeloyl-[acp] methyl ester. Glutaryl-[acp] methyl ester + Malonyl-[acyl-carrier protein] <=> 3-Ketopimeloyl-[acp] methyl ester + CO2 + Acyl-carrier protein (R10119, EC 2.3.1.179). Catalysed by 3-oxoacyl-[acyl-carrier-protein] synthase II: fabF.
7) 3-Ketopimeloyl-[acp] methyl ester => 3-Hydroxypimeloyl-[acp] methyl ester. 3-Ketopimeloyl-[acp] methyl ester + NADPH + H+ <=> 3-Hydroxypimeloyl-[acp] methyl ester + NADP+ (R10120, EC 1.1.1.100). Catalysed by 3-oxoacyl-[acyl-carrier protein] reductase: fabG, SP70585_0837.
8) 3-Hydroxypimeloyl-[acp] methyl ester => Enoylpimeloyl-[acp] methyl ester. 3-Hydroxypimeloyl-[acp] methyl ester <=> Enoylpimeloyl-[acp] methyl ester + H2O (R10121, EC 4.2.1.59). Catalysed by 3-hydroxyacyl-[acyl-carrier-protein] dehydratase: fabZ.
9) Enoylpimeloyl-[acp] methyl ester => Pimeloyl-[acyl-carrier protein] methyl ester. Reaction R10122. No gene is listed for this step.
10) Pimeloyl-[acyl-carrier protein] methyl ester => Pimeloyl-[acyl-carrier protein]. Reaction R09725. No gene is listed for this step.

NAD biosynthesis, aspartate => quinolinate => NAD (module M00115, partly present):
1) L-Aspartate => Iminoaspartate. Reaction R00481 or R07410 or R07407. No gene is listed for this step.
2) Iminoaspartate => Quinolinate. Reaction R04292. No gene is listed for this step.
3) Quinolinate => Nicotinate D-ribonucleotide. Nicotinate D-ribonucleotide + Diphosphate + CO2 <=> Quinolinate + 5-Phospho-alpha-D-ribose 1-diphosphate (R03348, EC 2.4.2.19). Catalysed by nicotinate-nucleotide pyrophosphorylase (carboxylating): nadC (SP70585_2103).
4) Nicotinate D-ribonucleotide => Deamino-NAD+. ATP + Nicotinate D-ribonucleotide <=> Diphosphate + Deamino-NAD+ (R03005, EC 2.7.7.18). Catalysed by nicotinate-nucleotide adenylyltransferase: nadD (SP70585_1786).
5) Deamino-NAD+ => NAD+. ATP + Deamino-NAD+ + Ammonia <=> AMP + Diphosphate + NAD+ (R00189, EC 6.3.1.5). Catalysed by NAD+ synthase: nadE (SP70585_1458).

Further reactions:
- L-Glutamate => L-Glutamyl-tRNA(Glu). tRNA(Glu) + L-Glutamate + ATP <=> L-Glutamyl-tRNA(Glu) + Diphosphate + AMP (R05578, EC 6.1.1.24). Catalysed by nondiscriminating glutamyl-tRNA synthetase: gltX (SP70585_2176).
- Protoporphyrin => Heme. Protoporphyrin + Fe2+ <=> Heme + 2 H+ (R00310, EC 4.98.1.1). Catalysed by protoporphyrin/coproporphyrin ferrochelatase: hemH (SP70585_1048).
- Adenylyl-[sulfur-carrier protein] => Thiocarboxy-[sulfur-carrier protein]. [Enzyme]-S-sulfanylcysteine + Adenylyl-[sulfur-carrier protein] + Reduced acceptor <=> AMP + Thiocarboxy-[sulfur-carrier protein] + [Enzyme]-cysteine + Acceptor (R07461, EC 2.8.1.4). Catalysed by tRNA uracil 4-sulfurtransferase: thiI (SP70585_0919).
- 4-Amino-2-methyl-5-(phosphooxymethyl)pyrimidine => 4-Amino-5-hydroxymethyl-2-methylpyrimidine diphosphate. ATP + 4-Amino-2-methyl-5-(phosphooxymethyl)pyrimidine <=> ADP + 4-Amino-5-hydroxymethyl-2-methylpyrimidine diphosphate (R04509, EC 2.7.4.7). Catalysed by hydroxymethylpyrimidine/phosphomethylpyrimidine kinase: thiD (SP70585_0773).
- 4-Amino-5-hydroxymethyl-2-methylpyrimidine diphosphate + 2-(2-Carboxy-4-methylthiazol-5-yl)ethyl phosphate => Thiamin monophosphate. 4-Amino-5-hydroxymethyl-2-methylpyrimidine diphosphate + 2-(2-Carboxy-4-methylthiazol-5-yl)ethyl phosphate <=> Thiamin monophosphate + Diphosphate + CO2 (R10712, EC 2.5.1.3). Catalysed by thiamine-phosphate pyrophosphorylase: thiE1 (SP70585_0765), thiE2 (SP70585_0772).
- Coproporphyrin III => Fe-coproporphyrin III. Fe-coproporphyrin III + 2 H+ <=> Coproporphyrin III + Fe2+ (R11329, EC 4.99.1.9). Catalysed by protoporphyrin/coproporphyrin ferrochelatase: hemH.
- D-Fructose 6-phosphate => D-Mannose 6-phosphate. D-Mannose 6-phosphate <=> D-Fructose 6-phosphate (R00772, EC 5.3.1.8). Catalysed by mannose-6-phosphate isomerase: manA (SP70585_0782).
- 7,8-Dihydroneopterin => 6-(Hydroxymethyl)-7,8-dihydropterin. 7,8-Dihydroneopterin <=> Glycolaldehyde + 6-(Hydroxymethyl)-7,8-dihydropterin (R03504, EC 4.1.2.25). Catalysed by dihydroneopterin aldolase / 2-amino-4-hydroxy-6-hydroxymethyldihydropteridine diphosphokinase: SP70585_0351.
- 6-(Hydroxymethyl)-7,8-dihydropterin => Dihydropteroate. 6-(Hydroxymethyl)-7,8-dihydropterin + 4-Aminobenzoate <=> Dihydropteroate + H2O (R03066, EC 2.5.1.15). Catalysed by dihydropteroate synthase: folP (SP70585_0348).
- 6-Hydroxymethyl-7,8-dihydropterin diphosphate => Dihydropteroate. 6-Hydroxymethyl-7,8-dihydropterin diphosphate + 4-Aminobenzoate <=> Diphosphate + Dihydropteroate (R03067, EC 2.5.1.15). Catalysed by dihydropteroate synthase: folP.
- Dihydropteroate => Dihydrofolate. ATP + Dihydropteroate + L-Glutamate <=> ADP + Orthophosphate + Dihydrofolate (R02237, EC 6.3.2.12, 6.3.2.17). Catalysed by dihydrofolate synthase / folylpolyglutamate synthase: SP70585_0255, SP70585_0349.
- Dihydrofolate <=> Tetrahydrofolate. Tetrahydrofolate + NAD+ <=> Dihydrofolate + NADH + H+ (R00936, EC 1.5.1.3). Catalysed by dihydrofolate reductase: folA (SP70585_1612).
- Dihydrofolate <=> Tetrahydrofolate. Tetrahydrofolate + NADP+ <=> Dihydrofolate + NADPH + H+ (R00939, EC 1.5.1.3). Catalysed by dihydrofolate reductase: folA.
- D-Glucose 1-phosphate => UDP-glucose. UTP + D-Glucose 1-phosphate <=> Diphosphate + UDP-glucose (R00289, EC 2.7.7.9). Catalysed by UTP--glucose-1-phosphate uridylyltransferase: galU (SP70585_2198).
- UDP-glucose => UDP-glucuronate. UDP-glucose + H2O + 2 NAD+ <=> UDP-glucuronate + 2 NADH + 2 H+ (R00286, EC 1.1.1.22). Catalysed by UDPglucose 6-dehydrogenase: ugd (SP70585_0425).
- beta-D-Glucuronoside => D-Glucuronate. H2O + beta-D-Glucuronoside <=> D-Glucuronate + Alcohol (R01478, EC 3.2.1.31). Catalysed by beta-glucuronidase: SP70585_2241.
- Thiamine => Thiamin diphosphate. ATP + Thiamine <=> AMP + Thiamin diphosphate (R00619, EC 2.7.6.2). Catalysed by thiamine pyrophosphokinase: SP70585_2053.
- L-Valine <=> 3-Methyl-2-oxobutanoic acid. L-Valine + 2-Oxoglutarate <=> 3-Methyl-2-oxobutanoic acid + L-Glutamate (R01214, EC 2.6.1.42). Catalysed by branched-chain amino acid aminotransferase: ilvE (SP70585_0891).
- D-Ribose 5-phosphate + D-Glyceraldehyde 3-phosphate + L-Glutamine => Pyridoxal phosphate. D-Ribose 5-phosphate + D-Glyceraldehyde 3-phosphate + L-Glutamine <=> Pyridoxal phosphate + L-Glutamate + 3 H2O + Orthophosphate (R10089, EC 4.3.3.6). Catalysed by pyridoxal 5'-phosphate synthase pdxS subunit: SP70585_1509; pyridoxal 5'-phosphate synthase pdxT subunit: SP70585_1508.
- Chorismate => 4-Amino-4-deoxychorismate. Chorismate + L-Glutamine <=> 4-Amino-4-deoxychorismate + L-Glutamate (R01716, EC 2.6.1.85). Catalysed by para-aminobenzoate synthetase / 4-amino-4-deoxychorismate lyase: SP70585_0724.
- 4-Amino-4-deoxychorismate => 4-Aminobenzoate. 4-Amino-4-deoxychorismate <=> 4-Aminobenzoate + Pyruvate (R05553, EC 4.1.3.38). Catalysed by para-aminobenzoate synthetase / 4-amino-4-deoxychorismate lyase: SP70585_0724.
- GTP => 7,8-Dihydroneopterin 3'-triphosphate. GTP + H2O <=> 7,8-Dihydroneopterin 3'-triphosphate + Formate (R00424, EC 3.5.4.16). Catalysed by GTP cyclohydrolase IA: folE (SP70585_0350).
- 4-Methyl-5-(2-phosphooxyethyl)thiazole + 4-Amino-5-hydroxymethyl-2-methylpyrimidine diphosphate => Thiamin monophosphate. 4-Amino-5-hydroxymethyl-2-methylpyrimidine diphosphate + 4-Methyl-5-(2-phosphooxyethyl)thiazole <=> Diphosphate + Thiamin monophosphate (R03223, EC 2.5.1.3). Catalysed by thiamine-phosphate pyrophosphorylase: thiE1, thiE2.
- NAD+ => NADP+. ATP + NAD+ <=> ADP + NADP+ (R00104, EC 2.7.1.23). Catalysed by NAD+ kinase: SP70585_1171.
- Dihydrofolate <=> Folate. Dihydrofolate + NAD+ <=> Folate + NADH + H+ (R02235, EC 1.5.1.3). Catalysed by dihydrofolate reductase: folA.
- Folate => Tetrahydrofolate. Tetrahydrofolate + 2 NAD+ <=> Folate + 2 NADH + 2 H+ (R00937, EC 1.5.1.3). Catalysed by dihydrofolate reductase: folA.
- Tetrahydrofolate <=> THF-L-glutamate. ATP + Tetrahydrofolate + L-Glutamate <=> ADP + Orthophosphate + THF-L-glutamate (R00942, EC 6.3.2.17). Catalysed by dihydrofolate synthase / folylpolyglutamate synthase: SP70585_0255, SP70585_0349.
- Folate => Tetrahydrofolate. Tetrahydrofolate + 2 NADP+ <=> Folate + 2 NADPH + 2 H+ (R00940, EC 1.5.1.3). Catalysed by dihydrofolate reductase: folA.
- Dihydrofolate <=> Folate. Dihydrofolate + NADP+ <=> Folate + NADPH + H+ (R02236, EC 1.5.1.3). Catalysed by dihydrofolate reductase: folA.
- Thiamine => 5-(2-Hydroxyethyl)-4-methylthiazole + 4-Amino-5-hydroxymethyl-2-methylpyrimidine. Thiamine + H2O <=> 4-Amino-5-hydroxymethyl-2-methylpyrimidine + 5-(2-Hydroxyethyl)-4-methylthiazole + H+ (R02133, EC 3.5.99.2). Catalysed by thiaminase (transcriptional activator TenA): SP70585_0763, SP70585_0769.
- 4-Amino-5-hydroxymethyl-2-methylpyrimidine => 4-Amino-2-methyl-5-(phosphooxymethyl)pyrimidine. ATP + 4-Amino-5-hydroxymethyl-2-methylpyrimidine <=> ADP + 4-Amino-2-methyl-5-(phosphooxymethyl)pyrimidine (R03471, EC 2.7.1.49). Catalysed by hydroxymethylpyrimidine/phosphomethylpyrimidine kinase: thiD.
- 5-(2-Hydroxyethyl)-4-methylthiazole => 4-Methyl-5-(2-phosphooxyethyl)thiazole. ATP + 5-(2-Hydroxyethyl)-4-methylthiazole <=> ADP + 4-Methyl-5-(2-phosphooxyethyl)thiazole (R04448, EC 2.7.1.50). Catalysed by hydroxyethylthiazole kinase: thiM (SP70585_0764), SP70585_0771.
- Enzyme N6-(dihydrolipoyl)lysine <=> Enzyme N6-(lipoyl)lysine. Enzyme N6-(dihydrolipoyl)lysine + NAD+ <=> Enzyme N6-(lipoyl)lysine + NADH + H+ (R07618, EC 1.8.1.4). Catalysed by dihydrolipoyl dehydrogenase: lpdA (SP70585_1213).
- Pyridoxal <=> Pyridoxal phosphate. ATP + Pyridoxal <=> ADP + Pyridoxal phosphate (R00174, EC 2.7.1.35). Catalysed by pyridoxine kinase: SP70585_1637.
- L-Methionine => S-Adenosyl-L-methionine. Orthophosphate + Diphosphate + S-Adenosyl-L-methionine <=> ATP + L-Methionine + H2O (R00177, EC 2.5.1.6). Catalysed by S-adenosylmethionine synthetase: metK (SP70585_0806).
- Nicotinate => Nicotinate D-ribonucleotide. Nicotinate D-ribonucleotide + Diphosphate + ADP + Orthophosphate <=> Nicotinate + 5-Phospho-alpha-D-ribose 1-diphosphate + ATP + H2O + H+ (R01724, EC 6.3.4.21). Catalysed by nicotinate phosphoribosyltransferase: pncB (SP70585_1459).
- Pyridoxine <=> Pyridoxine phosphate. ATP + Pyridoxine <=> ADP + Pyridoxine phosphate (R01909, EC 2.7.1.35). Catalysed by pyridoxine kinase: SP70585_1637.
- L-Cysteine => [Enzyme]-S-sulfanylcysteine. [Enzyme]-cysteine + L-Cysteine <=> [Enzyme]-S-sulfanylcysteine + L-Alanine (R07460, EC 2.8.1.7). Catalysed by cysteine desulfurase: SP70585_0918, SP70585_1167.
- Octanoic acid => [Lipoyl-carrier protein E2]-N6-octanoyl-L-lysine. ATP + Octanoic acid + Lipoyl-carrier protein E2 <=> [Lipoyl-carrier protein E2]-N6-octanoyl-L-lysine + AMP + Diphosphate (R12429, EC 6.3.1.20). Catalysed by lipoate---protein ligase: SP70585_1212.
- 7,8-Dihydrobiopterin => Tetrahydrobiopterin. Tetrahydrobiopterin + NADP+ <=> 7,8-Dihydrobiopterin + NADPH + H+ (R11765, EC 1.5.1.3). Catalysed by dihydrofolate reductase: folA.
- THF-polyglutamate <=> THF-polyglutamate. ATP + THF-polyglutamate(n) + L-Glutamate <=> ADP + Orthophosphate + THF-polyglutamate(n+1) (R04241, EC 6.3.2.17). Catalysed by dihydrofolate synthase / folylpolyglutamate synthase: SP70585_0255, SP70585_0349.

Modules complete in this genome:
- Riboflavin biosynthesis, plants and bacteria, GTP => riboflavin/FMN/FAD (M00125)
- Adenine ribonucleotide biosynthesis, IMP => ADP,ATP (M00049)
- Pyrimidine ribonucleotide biosynthesis, UMP => UDP/UTP,CDP/CTP (M00052)
- C1-unit interconversion, prokaryotes (M00140)
- Coenzyme A biosynthesis, pantothenate => CoA (M00120)
- Pyridoxal phosphate biosynthesis, R5P + glyceraldehyde-3P + glutamine => pyridoxal-P (M00916)
